One subsystem of 4_gapfilling_aucome (AuReMe/MeneVal), a genome-scale metabolic model of an organism or community that the file does not name: 7 reactions and 9 genes.

reaction | equation | compartment | EC | gene rule | PMID
1-deoxy-D-xylulose 5-phosphate synthase | H+ + pyruvate + D-glyceraldehyde 3-phosphate → 1-deoxy-D-xylulose 5-phosphate + CO2 | cytosol | - | c0531 | -
Pyridoxal phosphate biosynthetic protein pdxJ | 1-deoxy-D-xylulose 5-phosphate + 3-amino-1-hydroxyacetone 1-phosphate → H+ + pyridoxine 5'-phosphate + phosphate + 2 H2O | cytosol | - | c3088 | -
Pyridoxamine 5'-phosphate oxidase | dioxygen + pyridoxine 5'-phosphate → hydrogen peroxide + pyridoxal 5'-phosphate | cytosol | - | c2030 | -
D-erythrose 4-phosphate dehydrogenase | D-erythrose 4-phosphate + NAD+ + H2O → 4-phospho-D-erythronate + NADH + 2 H+ | cytosol | - | c3505 | -
Erythronate-4-phosphate dehydrogenase | NAD+ + 4-phospho-D-erythronate → H+ + (3R)-3-hydroxy-2-oxo-4 phosphooxybutanoate + NADH | cytosol | - | c2865 | -
Phosphoserine aminotransferase | 4-phosphooxy-L-threonine + 2-oxoglutarate ⇌ (3R)-3-hydroxy-2-oxo-4 phosphooxybutanoate + L-glutamate | cytosol | - | (c1045) or (c1022) | -
4-hydroxythreonine-4-phosphate dehydrogenase | 4-phosphooxy-L-threonine + NAD+ → 3-amino-1-hydroxyacetone 1-phosphate + CO2 + NADH | cytosol | - | (c0764) or (c0065) | -

Subsystem: pyridoxal 5'-phosphate biosynthesis I